# Cardiolipin Biosynthesis CL(a-13:0/i-13:0/i-20:0/18:2(9Z,11Z)) (SMP0045827, PW046733)

Organism: Homo sapiens
Category: Disease

## Description
Cardiolipin (CL) is an important component of the inner mitochondrial membrane where it constitutes about 20% of the total lipid composition. It is essential for the optimal function of numerous enzymes that are involved in mitochondrial energy metabolism. (Wikipedia) Cardiolipin biosynthesis occurs mainly in the mitochondria, but there also exists an alternative synthesis route for CDP-diacylglycerol that takes place in the endoplasmic reticulum. This second route may supplement this pathway. All membrane-localized enzymes are coloured dark green in the image. First, dihydroxyacetone phosphate (or glycerone phosphate) from glycolysis is used by the cytosolic enzyme glycerol-3-phosphate dehydrogenase [NAD(+)] to synthesize sn-glycerol 3-phosphate. Second, the mitochondrial outer membrane enzyme glycerol-3-phosphate acyltransferase esterifies an acyl-group to the sn-1 position of sn-glycerol 3-phosphate to form 1-acyl-sn-glycerol 3-phosphate (lysophosphatidic acid or LPA). Third, the enzyme 1-acyl-sn-glycerol-3-phosphate acyltransferase converts LPA into phosphatidic acid (PA or 1,2-diacyl-sn-glycerol 3-phosphate) by esterifying an acyl-group to the sn-2 position of the glycerol backbone. PA is then transferred to the inner mitochondrial membrane to continue cardiolipin synthesis. Fourth, magnesium-dependent phosphatidate cytidylyltransferase catalyzes the conversion of PA into CDP-diacylglycerol. Fifth, CDP-diacylglycerol--glycerol-3-phosphate 3-phosphatidyltransferase synthesizes phosphatidylglycerophosphate (PGP). Sixth, phosphatidylglycerophosphatase and protein-tyrosine phosphatase dephosphorylates PGP to form phosphatidylglycerol (PG). Last, cardiolipin synthase catalyzes the synthesis of cardiolipin by transferring a phosphatidyl group from a second CDP-diacylglycerol to PG. It requires a divalent metal cation cofactor. Newly synthesized cardiolipins undergo remodeling, a process carried out by the enzyme tafazzin. A mutated tafazzin gene disrupts this post-synthetic remodeling and causes Barth syndrome (BTHS), an X-linked human disease (PMID: 16973164). BTHS patients seem to lack acyl specificity and consequently, many potential cardiolipin species can exist (PMID: 16226238).

## Proteins
Phosphatidate cytidylyltransferase 2 (CDS2, O95674); Cardiolipin synthase (CRLS1, Q9UJA2); CDP-diacylglycerol--glycerol-3-phosphate 3-phosphatidyltransferase, mitochondrial (PGS1, Q32NB8); Glycerol-3-phosphate acyltransferase 1, mitochondrial (GPAM, Q9HCL2); Glycerol-3-phosphate dehydrogenase [NAD(+)], cytoplasmic (GPD1, P21695); Phosphatidylglycerophosphatase and protein-tyrosine phosphatase 1 (PTPMT1, Q8WUK0); 1-acyl-sn-glycerol-3-phosphate acyltransferase epsilon (AGPAT5, Q9NUQ2)

## Metabolites
Anteisotridecanoyl-CoA; CDP-DG(a-13:0/i-13:0); CDP-DG(i-20:0/18:2(9Z,11Z)); CL(a-13:0/i-13:0/i-20:0/18:2(9Z,11Z)); Coenzyme A; Cytidine monophosphate; Cytidine triphosphate; Dihydroxyacetone phosphate; Glycerol 3-phosphate; Hydrogen Ion; Isotridecanoyl-CoA; LPA(a-13:0/0:0); NAD; NADH; PA(a-13:0/i-13:0); PG(a-13:0/i-13:0); PGP(a-13:0/i-13:0); Phosphate; Pyrophosphate; Water

## Reactions and transport
1. NADH + Dihydroxyacetone phosphate + Hydrogen Ion => NAD + Glycerol 3-phosphate; enzyme: Glycerol-3-phosphate dehydrogenase [NAD(+)], cytoplasmic (GPD1)
2. Anteisotridecanoyl-CoA + Glycerol 3-phosphate => Coenzyme A + LPA(a-13:0/0:0); enzyme: Glycerol-3-phosphate acyltransferase 1, mitochondrial (GPAM)
3. LPA(a-13:0/0:0) + Isotridecanoyl-CoA => Coenzyme A + PA(a-13:0/i-13:0); enzyme: 1-acyl-sn-glycerol-3-phosphate acyltransferase epsilon (AGPAT5)
4. Cytidine triphosphate + PA(a-13:0/i-13:0) => CDP-DG(a-13:0/i-13:0) + Pyrophosphate; enzyme: Phosphatidate cytidylyltransferase 2 (CDS2); EC 2.7.7.41
5. CDP-DG(a-13:0/i-13:0) + Glycerol 3-phosphate => Cytidine monophosphate + PGP(a-13:0/i-13:0); enzyme: CDP-diacylglycerol--glycerol-3-phosphate 3-phosphatidyltransferase, mitochondrial (PGS1); EC 2.7.8.5
6. PGP(a-13:0/i-13:0) + Water => PG(a-13:0/i-13:0) + Phosphate; enzyme: Phosphatidylglycerophosphatase and protein-tyrosine phosphatase 1 (PTPMT1)
7. CDP-DG(i-20:0/18:2(9Z,11Z)) + PG(a-13:0/i-13:0) => Cytidine monophosphate + CL(a-13:0/i-13:0/i-20:0/18:2(9Z,11Z)); enzyme: Cardiolipin synthase (CRLS1)

## Linked pathways
Glycolysis via Dihydroxyacetone phosphate

## References
PMID 16678169, PMID 21173190, PMID 22409430, PMID 18238778, PMID 16460752, PMID 24549054, PMID 7772607, PMID 14702039, PMID 17974005